# Arginine and proline metabolism - Lactobacillus helveticus H10
KEGG pathway lhl00330
Organism: Lactobacillus helveticus H10 (Prokaryotes > Bacteria > Bacilli > Lactobacillus)
The steps and any description are KEGG's general ones. This genome's genes are matched to them by orthology.
Class: Metabolism > Amino acid metabolism

Reactions
* L-Ornithine => Putrescine. L-Ornithine <=> Putrescine + CO2 (R00670, EC 4.1.1.17). Catalysed by ornithine decarboxylase: LBHH_1113, LBHH_1734.
* Peptide => L-Proline. Peptide + H2O <=> L-Proline + Peptide (R00135, EC 3.4.11.5). Catalysed by proline iminopeptidase: LBHH_0109, LBHH_1692.
